N-Glycan biosynthesis in an organism or community that the file does not name
Subsystem of BC05_46 (blhansen/GEM_method_review), a genome-scale metabolic model of an organism or community that the file does not name. It holds 42 reactions and 14 genes.
The model file names no subsystems; reactions are grouped by the subsystem or pathway that their identifiers have in BiGG, VMH, KEGG or MetaCyc, so a group may be only a fragment of its pathway.

1. GDPmannose:chitobiosyldiphosphodolichol beta-D-mannosyltransferase (uterus) (BDMT_U)
   N,N'-diacetylchitobiosyldiphosphodolichol + GDP-alpha-D-mannose(2-) -> GDP(3-) + H+ + beta-D-mannosyldiacetylchitobiosyldiphosphodolichol  (cytoplasm)

2. Glycolipid 1,3-alpha-D-mannosyltransferase (uterus) (G13MT_U)
   GDP-alpha-D-mannose(2-) + beta-D-mannosyldiacetylchitobiosyldiphosphodolichol -> GDP(3-) + H+ + alpha-D-mannosyl-beta-D-mannosyldiacetylchitobiosyldiphosphodolichol  (cytoplasm)

3. Glycolipid 1,6-alpha-D-mannosyltransferase (uterus) (G16MT_U)
   GDP-alpha-D-mannose(2-) + alpha-D-mannosyl-beta-D-mannosyldiacetylchitobiosyldiphosphodolichol -> GDP(3-) + H+ + (alpha-D-mannosyl)2-beta-D-mannosyldiacetylchitobiosyldiphosphodolichol  (cytoplasm)

4. Glycolipid 1,2-alpha-D-mannosyltransferase (uterus) (G12MT1_U)
   GDP-alpha-D-mannose(2-) + (alpha-D-mannosyl)2-beta-D-mannosyldiacetylchitobiosyldiphosphodolichol -> GDP(3-) + H+ + (alpha-D-mannosyl)(3)-beta-D-mannosyldiacetylchitobiosyldiphosphodolichol  (cytoplasm)

5. Glycolipid 1,2-alpha-D-mannosyltransferase (uterus) (G12MT2_U)
   GDP-alpha-D-mannose(2-) + (alpha-D-mannosyl)(3)-beta-D-mannosyldiacetylchitobiosyldiphosphodolichol -> GDP(3-) + H+ + (alpha-D-mannosyl)(4)-beta-D-mannosyldiacetylchitobiosyldiphosphodolichol  (cytoplasm)

6. m4mpdol flippase (M4MPDOL_Uter)
   (alpha-D-mannosyl)(4)-beta-D-mannosyldiacetylchitobiosyldiphosphodolichol [cytoplasm] -> (alpha-D-mannosyl)(4)-beta-D-mannosyldiacetylchitobiosyldiphosphodolichol [endoplasmic reticulum]

7. dolichyl-phosphate-mannose-glycolipid alpha-mannosyltransferase (uterus) (DOLPMT1_Uer)
   dolichyl D-mannosyl phosphate + (alpha-D-mannosyl)(4)-beta-D-mannosyldiacetylchitobiosyldiphosphodolichol -> dolichyl phosphate(2-) + 2 H+ + (alpha-D-mannosyl)(5)-beta-D-mannosyldiacetylchitobiosyldiphosphodolichol  (endoplasmic reticulum)

8. dolichol phosphate flippase (uterus) (DOLP_Uter)
   dolichyl phosphate(2-) [endoplasmic reticulum] -> dolichyl phosphate(2-) [cytoplasm]

9. Dolichyl-phosphate D-mannosyltransferase (uterus) (DOLPMT_U)
   dolichyl phosphate(2-) + GDP-alpha-D-mannose(2-) + H+ -> dolichyl D-mannosyl phosphate + GDP(3-)  (cytoplasm)

10. dolichol-phosphate mannose flippase (liver) (DOLMANP_Lter)
   dolichyl D-mannosyl phosphate [cytoplasm] -> dolichyl D-mannosyl phosphate [endoplasmic reticulum]

11. dolichyl-phosphate-mannose-glycolipid alpha-mannosyltransferase (uterus) (DOLPMT2_Uer)
   dolichyl D-mannosyl phosphate + (alpha-D-mannosyl)(5)-beta-D-mannosyldiacetylchitobiosyldiphosphodolichol -> dolichyl phosphate(2-) + 2 H+ + (alpha-D-mannosyl)(6)-beta-D-mannosyldiacetylchitobiosyldiphosphodolichol  (endoplasmic reticulum)

12. dolichyl-phosphate-mannose-glycolipid alpha-mannosyltransferase (uterus) (DOLPMT3_Uer)
   dolichyl D-mannosyl phosphate + (alpha-D-mannosyl)(6)-beta-D-mannosyldiacetylchitobiosyldiphosphodolichol -> dolichyl phosphate(2-) + 2 H+ + (alpha-D-mannosyl)(7)-beta-D-mannosyldiacetylchitobiosyldiphosphodolichol  (endoplasmic reticulum)

13. dolichyl-phosphate-mannose-glycolipid alpha-mannosyltransferase (uterus) (DOLPMT4_Uer)
   dolichyl D-mannosyl phosphate + (alpha-D-mannosyl)(7)-beta-D-mannosyldiacetylchitobiosyldiphosphodolichol -> dolichyl phosphate(2-) + 2 H+ + (alpha-D-mannosyl)(8)-beta-D-mannosyldiacetylchitobiosyldiphosphodolichol  (endoplasmic reticulum)

14. dolichyl-phosphate-glucose-glycolipid alpha-glucosyltransferase (uterus) (DOLPGT1_Uer)
   dolichyl beta-D-glucosyl phosphate + (alpha-D-mannosyl)(8)-beta-D-mannosyldiacetylchitobiosyldiphosphodolichol -> dolichyl phosphate(2-) + alpha-D-Glucosyl-(alpha-D-mannosyl)8-beta-D-mannosyl-diacetylchitobiosyldiphosphodolichol + 2 H+  (endoplasmic reticulum)

15. dolichyl-phosphate-glucose-glycolipid alpha-glucosyltransferase (uterus) (DOLPGT2_Uer)
   dolichyl beta-D-glucosyl phosphate + alpha-D-Glucosyl-(alpha-D-mannosyl)8-beta-D-mannosyl-diacetylchitobiosyldiphosphodolichol -> dolichyl phosphate(2-) + (alpha-D-Glucosyl)2-(alpha-D-mannosyl)8-beta-D-mannosyl-diacetylchitobiosyldiphosphodolichol + 2 H+  (endoplasmic reticulum)

16. dolichyl-phosphate-glucose-glycolipid alpha-glucosyltransferase (uterus) (DOLPGT3_Uer)
   dolichyl beta-D-glucosyl phosphate + (alpha-D-Glucosyl)2-(alpha-D-mannosyl)8-beta-D-mannosyl-diacetylchitobiosyldiphosphodolichol -> dolichyl phosphate(2-) + (alpha-D-Glucosyl)3-(alpha-D-mannosyl)8-beta-D-mannosyl-diacetylchitobiosyldiphosphodolichol + 2 H+  (endoplasmic reticulum)

17. Dolichyl-diphosphooligosaccharide:protein-L-asparagine oligopolysaccharidotransferase (uterus) (DOLASNT_Uer)
   protein-linked asparagine residue (N-glycosylation site) + (alpha-D-Glucosyl)3-(alpha-D-mannosyl)8-beta-D-mannosyl-diacetylchitobiosyldiphosphodolichol -> dolichyl diphosphate + (alpha-D-Glucosyl)3-(alpha-D-mannosyl)8-beta-D-mannosyl-diacetylchitobiosyl-L-asparagine (protein)  (endoplasmic reticulum)

18. Dolichyl-diphosphate phosphohydrolase, human (uterus) (DOLDPP_Uer)
   dolichyl diphosphate + H2O -> dolichyl phosphate(2-) + 4 H+ + phosphate  (endoplasmic reticulum)

19. mannosyl-oligosaccharide glucosidase, endoplasmic reticulum (MG1er)
   (alpha-D-Glucosyl)3-(alpha-D-mannosyl)8-beta-D-mannosyl-diacetylchitobiosyl-L-asparagine (protein) + H2O -> (alpha-D-Glucosyl)2-(alpha-D-mannosyl)8-beta-D-mannosyl-diacetylchitobiosyl-L-asparagine (protein) + D-glucopyranose  (endoplasmic reticulum)
   Genes: HGNC:24862

20. mannosyl-oligosaccharide glucosidase, endoplasmic reticulum (MG2er)
   (alpha-D-Glucosyl)2-(alpha-D-mannosyl)8-beta-D-mannosyl-diacetylchitobiosyl-L-asparagine (protein) + H2O -> (alpha-D-Glucosyl)-(alpha-D-mannosyl)8-beta-D-mannosyl-diacetylchitobiosyl-L-asparagine (protein) + D-glucopyranose  (endoplasmic reticulum)
   Genes: HGNC:4138 and HGNC:941

21. mannosyl-oligosaccharide glucosidase, endoplasmic reticulum (MG3er)
   (alpha-D-Glucosyl)-(alpha-D-mannosyl)8-beta-D-mannosyl-diacetylchitobiosyl-L-asparagine (protein) + H2O -> D-glucopyranose + (alpha-D-mannosyl)8-beta-D-mannosyl-diacetylchitobiosyl-L-asparagine (protein)  (endoplasmic reticulum)
   Genes: HGNC:4138 and HGNC:941

22. m8masn transport from ER to Golgi apparatus (M8MASNterg)
   (alpha-D-mannosyl)8-beta-D-mannosyl-diacetylchitobiosyl-L-asparagine (protein) [endoplasmic reticulum] -> (alpha-D-mannosyl)8-beta-D-mannosyl-diacetylchitobiosyl-L-asparagine (protein) [Golgi apparatus]

23. mannosyl-oligosaccharide 1,2-alpha-mannosidase, Golgi apparatus (MM8Ag)
   H2O + (alpha-D-mannosyl)8-beta-D-mannosyl-diacetylchitobiosyl-L-asparagine (protein) -> (alpha-D-mannosyl)7-beta-D-mannosyl-diacetylchitobiosyl-L-asparagine, isoform A (protein) + D-mannose  (Golgi apparatus)
   Genes: HGNC:19080 or HGNC:6821 or HGNC:6822

24. mannosyl-oligosaccharide 1,2-alpha-mannosidase, Golgi apparatus (MM7Ag)
   H2O + (alpha-D-mannosyl)7-beta-D-mannosyl-diacetylchitobiosyl-L-asparagine, isoform A (protein) -> (alpha-D-mannosyl)6-beta-D-mannosyl-diacetylchitobiosyl-L-asparagine (protein) + D-mannose  (Golgi apparatus)
   Genes: HGNC:19080

25. mannosyl-oligosaccharide 1,2-alpha-mannosidase, Golgi apparatus (MM6ag)
   H2O + (alpha-D-mannosyl)6-beta-D-mannosyl-diacetylchitobiosyl-L-asparagine (protein) -> (alpha-D-mannosyl)5-beta-D-mannosyl-diacetylchitobiosyl-L-asparagine (protein) + D-mannose  (Golgi apparatus)
   Genes: HGNC:19080

26. mannosyl-oligosaccharide 1,2-alpha-mannosidase, Golgi apparatus (MM5ag)
   H2O + (alpha-D-mannosyl)5-beta-D-mannosyl-diacetylchitobiosyl-L-asparagine (protein) -> (alpha-D-mannosyl)4-beta-D-mannosyl-diacetylchitobiosyl-L-asparagine (protein) + D-mannose  (Golgi apparatus)
   Genes: HGNC:19080 or HGNC:6821 or HGNC:6822

27. alpha-1,3-mannosyl-glycoprotein 2-beta-N-acetylglucosaminyltransferase (M13N2Tg)
   (alpha-D-mannosyl)4-beta-D-mannosyl-diacetylchitobiosyl-L-asparagine (protein) + UDP-N-acetyl-alpha-D-glucosamine(2-) -> H+ + (N-acetyl-D-glucosaminyl-(alpha-D-mannosyl)4-beta-D-mannosyl-diacetylchitobiosyl)-L-asparagine (protein) + UDP(3-)  (Golgi apparatus)
   Genes: HGNC:7044

28. mannosyl-oligosaccharide 1,3-1,6-alpha-mannosidase (M1316Mg)
   2 H2O + (N-acetyl-D-glucosaminyl-(alpha-D-mannosyl)4-beta-D-mannosyl-diacetylchitobiosyl)-L-asparagine (protein) -> 2 D-mannose + (N-acetyl-D-glucosaminyl-(alpha-D-mannosyl)2-beta-D-mannosyl-diacetylchitobiosyl)-L-asparagine (protein)  (Golgi apparatus)
   Genes: HGNC:6824 or HGNC:6825

29. alpha-1,6-mannosyl-glycoprotein 2-beta-N-acetylglucosaminyltransferase (M16NTg)
   (N-acetyl-D-glucosaminyl-(alpha-D-mannosyl)2-beta-D-mannosyl-diacetylchitobiosyl)-L-asparagine (protein) + UDP-N-acetyl-alpha-D-glucosamine(2-) -> H+ + ((N-acetyl-D-glucosaminyl)2-(alpha-D-mannosyl)2-beta-D-mannosyl-diacetylchitobiosyl)-L-asparagine (protein) + UDP(3-)  (Golgi apparatus)
   Genes: HGNC:7045

30. alpha-1,3-mannosyl-glycoprotein 4-beta-N-acetylglucosaminyltransferase (M13N4Tg)
   ((N-acetyl-D-glucosaminyl)2-(alpha-D-mannosyl)2-beta-D-mannosyl-diacetylchitobiosyl)-L-asparagine (protein) + UDP-N-acetyl-alpha-D-glucosamine(2-) -> H+ + ((N-acetyl-D-glucosaminyl)3-(alpha-D-mannosyl)2-beta-D-mannosyl-diacetylchitobiosyl)-L-asparagine (protein) + UDP(3-)  (Golgi apparatus)
   Genes: HGNC:7047 or HGNC:7048

31. alpha-1,6-mannosyl-glycoprotein 6-beta-N-acetylglucosaminyltransferase (M16N6Tg)
   ((N-acetyl-D-glucosaminyl)3-(alpha-D-mannosyl)2-beta-D-mannosyl-diacetylchitobiosyl)-L-asparagine (protein) + UDP-N-acetyl-alpha-D-glucosamine(2-) -> H+ + ((N-acetyl-D-glucosaminyl)4-(alpha-D-mannosyl)2-beta-D-mannosyl-diacetylchitobiosyl)-L-asparagine (protein) + UDP(3-)  (Golgi apparatus)
   Genes: HGNC:7049

32. alpha-1,6-mannosyl-glycoprotein 4-beta-N-acetylglucosaminyltransferase (M16N4Tg)
   ((N-acetyl-D-glucosaminyl)4-(alpha-D-mannosyl)2-beta-D-mannosyl-diacetylchitobiosyl)-L-asparagine (protein) + UDP-N-acetyl-alpha-D-glucosamine(2-) -> H+ + ((N-acetyl-D-glucosaminyl)5-(alpha-D-mannosyl)2-beta-D-mannosyl-diacetylchitobiosyl)-L-asparagine (protein) + UDP(3-)  (Golgi apparatus)

33. beta-1,4-mannosyl-glycoprotein 4-beta-N-acetylglucosaminyltransferase (M14NTg)
   ((N-acetyl-D-glucosaminyl)2-(alpha-D-mannosyl)2-beta-D-mannosyl-diacetylchitobiosyl)-L-asparagine (protein) + UDP-N-acetyl-alpha-D-glucosamine(2-) -> H+ + N-Acetyl-beta-D-glucosaminyl-1,2-alpha-D-mannosyl-1,3-(N-acetyl-beta-D-glucosaminyl-1,2-alpha-D-mannosyl-1,6)-(N-acetyl-beta-D-glucosaminyl-1,4)-beta-D-mannosyl-1,4-N-acetyl-beta-D-glucosaminyl-R + UDP(3-)  (Golgi apparatus)
   Genes: HGNC:7046

34. mannosyl-oligosaccharide 1,2-alpha-mannosidase, Golgi apparatus (MM7Cag)
   H2O + (alpha-D-mannosyl)7-beta-D-mannosyl-diacetylchitobiosyl-L-asparagine, isoform A (protein) -> (alpha-D-mannosyl)6-beta-D-mannosyl-diacetylchitobiosyl-L-asparagine (protein) + D-mannose  (Golgi apparatus)
   Genes: HGNC:19080 or HGNC:6821 or HGNC:6822

35. mannosyl-oligosaccharide 1,2-alpha-mannosidase, Golgi apparatus (MM6bg)
   H2O + (alpha-D-mannosyl)6-beta-D-mannosyl-diacetylchitobiosyl-L-asparagine (protein) -> (alpha-D-mannosyl)5-beta-D-mannosyl-diacetylchitobiosyl-L-asparagine (protein) + D-mannose  (Golgi apparatus)
   Genes: HGNC:19080 or HGNC:6821 or HGNC:6822

36. mannosyl-oligosaccharide 1,2-alpha-mannosidase, Golgi apparatus (MM8Cg)
   H2O + (alpha-D-mannosyl)8-beta-D-mannosyl-diacetylchitobiosyl-L-asparagine (protein) -> (alpha-D-mannosyl)7-beta-D-mannosyl-diacetylchitobiosyl-L-asparagine, isoform C (protein) + D-mannose  (Golgi apparatus)
   Genes: HGNC:19080 or HGNC:6821 or HGNC:6822

37. mannosyl-oligosaccharide 1,2-alpha-mannosidase, Golgi apparatus (MM7Cbg)
   H2O + (alpha-D-mannosyl)7-beta-D-mannosyl-diacetylchitobiosyl-L-asparagine, isoform C (protein) -> (alpha-D-mannosyl)6-beta-D-mannosyl-diacetylchitobiosyl-L-asparagine (protein) + D-mannose  (Golgi apparatus)
   Genes: HGNC:19080 or HGNC:6821 or HGNC:6822

38. UDP-GlcNAc:dolichol-phosphate GlcNAc phosphotransferase (uterus) (GLCNACPT_U)
   dolichyl phosphate(2-) + 2 H+ + UDP-N-acetyl-alpha-D-glucosamine(2-) -> N-acetyl-D-glucosaminyldiphosphodolichol + UMP(2-)  (cytoplasm)

39. UDP-GlcNAc:N-acetyl-D-glucosaminyl diphosphodolichol N-acetyl-D-glucosaminyltransferase (uterus) (GLCNACT_U)
   N-acetyl-D-glucosaminyldiphosphodolichol + UDP-N-acetyl-alpha-D-glucosamine(2-) -> N,N'-diacetylchitobiosyldiphosphodolichol + H+ + UDP(3-)  (cytoplasm)

40. UDPglucose:dolichyl-phosphate beta-D-glucosyltransferase (uterus) (UDPDOLPT_U)
   dolichyl phosphate(2-) + H+ + UDP-D-glucose(2-) -> dolichyl beta-D-glucosyl phosphate + UDP(3-)  (cytoplasm)

41. Dolichyl beta-D-glucosyl phosphate flippase (liver) (DOLGLCP_Lter)
   dolichyl beta-D-glucosyl phosphate [cytoplasm] -> dolichyl beta-D-glucosyl phosphate [endoplasmic reticulum]

42. Dolichyl-beta-D-glucosyl-phosphate dolichylphosphohydrolase (uterus) (DOLGPP_Uer)
   dolichyl beta-D-glucosyl phosphate + H2O -> dolichyl phosphate(2-) + D-glucopyranose + 2 H+  (endoplasmic reticulum)

Genes: HGNC:6824, HGNC:6825, HGNC:7044, HGNC:7047, HGNC:7048, HGNC:7046, HGNC:7049, HGNC:7045, HGNC:24862, HGNC:4138, HGNC:941, HGNC:19080, HGNC:6821, HGNC:6822